A KEGG organism pathway
Organism: Synechococcus sp. PCC 6312 (Prokaryotes > Bacteria > Cyanobacteriota > Synechococcus)
The steps and any description are KEGG's general ones. This genome's genes are matched to them by orthology.

Genes
  Syn6312_0686: ribosomal protein S1 [K02945]
  Syn6312_0813: ribosomal protein S2 [K02967]
  Syn6312_3186: SSU ribosomal protein S3P [K02982]
  Syn6312_0531: SSU ribosomal protein S4P [K02986]
  Syn6312_3176: SSU ribosomal protein S5P [K02988]
  Syn6312_2745: SSU ribosomal protein S6P [K02990]
  Syn6312_1240: SSU ribosomal protein S7P [K02992]
  Syn6312_3179: ribosomal protein S8 [K02994]
  Syn6312_3164: ribosomal protein S9 [K02996]
  Syn6312_1237: SSU ribosomal protein S10P [K02946]
  Syn6312_3169: SSU ribosomal protein S11P [K02948]
  Syn6312_1241: SSU ribosomal protein S12P [K02950]
  Syn6312_3170: SSU ribosomal protein S13P [K02952]
  Syn6312_1470: ribosomal protein S14 [K02954]
  Syn6312_1803: ribosomal protein S15 [K02956]
  Syn6312_3694: SSU ribosomal protein S16P [K02959]
  Syn6312_3183: SSU ribosomal protein S17P [K02961]
  Syn6312_0570: SSU ribosomal protein S18P [K02963]
  Syn6312_3188: SSU ribosomal protein S19P [K02965]
  Syn6312_2326: ribosomal protein S20 [K02968]
  Syn6312_3696: SSU ribosomal protein S21P [K02970]
  Syn6312_1885: ribosomal protein L1 [K02863]
  Syn6312_3189: LSU ribosomal protein L2P [K02886]
  Syn6312_3192: LSU ribosomal protein L3P [K02906]
  Syn6312_3191: LSU ribosomal protein L4P [K02926]
  Syn6312_3180: ribosomal protein L5 [K02931]
  Syn6312_3178: LSU ribosomal protein L6P [K02933]
  Syn6312_1887: LSU ribosomal protein L12P [K02935]
  Syn6312_2611: LSU ribosomal protein L9P [K02939]
  Syn6312_1886: ribosomal protein L10 [K02864]
  Syn6312_1884: LSU ribosomal protein L11P [K02867]
  Syn6312_3165: LSU ribosomal protein L13P [K02871]
  Syn6312_3182: LSU ribosomal protein L14P [K02874]
  Syn6312_3175: LSU ribosomal protein L15P [K02876]
  Syn6312_3185: LSU ribosomal protein L16P [K02878]
  Syn6312_3167: LSU ribosomal protein L17P [K02879]
  Syn6312_3177: ribosomal protein L18, bacterial type [K02881]
  Syn6312_0970: ribosomal protein L19 [K02884]
  Syn6312_0331: LSU ribosomal protein L20P [K02887]
  Syn6312_0618: LSU ribosomal protein L21P [K02888]
  Syn6312_3187: LSU ribosomal protein L22P [K02890]
  Syn6312_3190: ribosomal protein L23 [K02892]
  Syn6312_3181: ribosomal protein L24, bacterial/organelle [K02895]
  Syn6312_2164: ribosomal protein L25 (general stress protein Ctc) [K02897]
  Syn6312_0617: LSU ribosomal protein L27P [K02899]
  Syn6312_3614: LSU ribosomal protein L28P [K02902]
  Syn6312_3184: LSU ribosomal protein L29P [K02904]
  Syn6312_3163: LSU ribosomal protein L31P [K02909]
  Syn6312_1675: LSU ribosomal protein L32P [K02911]
  Syn6312_0569: ribosomal protein L33 [K02913]
  Syn6312_3762: LSU ribosomal protein L34P [K02914]
  Syn6312_0332: LSU ribosomal protein L35P [K02916]
  Syn6312_3171: LSU ribosomal protein L36P [K02919]
  Syn6312_0173: 16S ribosomal RNA [K01977]
  Syn6312_0176: 23S ribosomal RNA [K01980]
  Syn6312_0177: 5S ribosomal RNA [K01985]

This pathway is Ribosome - Synechococcus sp. PCC 6312.
KEGG pathway syne03010
Class: Genetic Information Processing > Translation
